One subsystem of AGORA2 Bacteroides faecis MAJ27, a genome-scale metabolic model of Bacteroides faecis MAJ27, version 2.01: 869 reactions (part 4 of 5).

reaction | equation | compartment | EC | gene rule | PMID
Losartan-M4 (glucuronide derivative) diffusion extracellular to periplasm | Losartan-M4 (glucuronide derivative) [extracellular space] ⇌ Losartan-M4 (glucuronide derivative) [periplasm] | several | - | - | -
Glucuronate transport in via proton symport Losartan-M4 (glucuronide derivative), periplasmatic | H+ [periplasm] + Losartan-M4 (glucuronide derivative) [periplasm] → H+ [cytosol] + Losartan-M4 (glucuronide derivative) [cytosol] | several | - | - | -
Losartan-N2-glucuronide / Losartan-M7 diffusion extracellular to periplasm | Losartan-N2-glucuronide / Losartan-M7 [extracellular space] ⇌ Losartan-N2-glucuronide / Losartan-M7 [periplasm] | several | - | - | -
Glucuronate transport in via proton symport Losartan-N2-glucuronide / Losartan-M7, periplasmatic | H+ [periplasm] + Losartan-N2-glucuronide / Losartan-M7 [periplasm] → H+ [cytosol] + Losartan-N2-glucuronide / Losartan-M7 [cytosol] | several | - | - | -
beta-glucuronidase reaction product export Losartan, periplasmatic | Losartan [cytosol] → Losartan [periplasm] | several | - | - | -
Losartan diffusion extracellular to periplasm | Losartan [extracellular space] ⇌ Losartan [periplasm] | several | - | - | -
L-lysine diffusion extracellular to periplasm | L-lysine [extracellular space] ⇌ L-lysine [periplasm] | several | - | - | -
L-lysine transport out via proton antiport reversible, periplasmatic | H+ [periplasm] + L-lysine [cytosol] ⇌ H+ [cytosol] + L-lysine [periplasm] | several | - | - | -
Maltose diffusion extracellular to periplasm | Maltose [extracellular space] ⇌ Maltose [periplasm] | several | - | - | -
maltose transport via ABC system, periplasmatic | ATP [cytosol] + H2O [cytosol] + Maltose [periplasm] → ADP [cytosol] + H+ [cytosol] + Maltose [cytosol] + phosphate [cytosol] | several | 3.6.3.19 | - | -
mannotriose (beta-1,4) diffusion extracellular to periplasm | mannotriose (beta-1,4) [extracellular space] ⇌ mannotriose (beta-1,4) [periplasm] | several | - | - | -
mannotriose transport via ABC transporter, periplasmatic | ATP [cytosol] + H2O [cytosol] + mannotriose (beta-1,4) [periplasm] → ADP [cytosol] + H+ [cytosol] + mannotriose (beta-1,4) [cytosol] + phosphate [cytosol] | several | - | - | -
D-Mannose diffusion extracellular to periplasm | D-Mannose [extracellular space] ⇌ D-Mannose [periplasm] | several | - | - | -
mannose transport via ABC transporter, periplasmatic | ATP [cytosol] + H2O [cytosol] + D-Mannose [periplasm] → ADP [cytosol] + H+ [cytosol] + D-Mannose [cytosol] + phosphate [cytosol] | several | - | - | -
Midazolam-Glucuronide diffusion extracellular to periplasm | Midazolam-Glucuronide [extracellular space] ⇌ Midazolam-Glucuronide [periplasm] | several | - | - | -
Glucuronate transport in via proton symport Midazolam-glucuronide, periplasmatic | H+ [periplasm] + Midazolam-Glucuronide [periplasm] → H+ [cytosol] + Midazolam-Glucuronide [cytosol] | several | - | - | -
Midazolam Glucuronide diffusion extracellular to periplasm | Midazolam Glucuronide [extracellular space] ⇌ Midazolam Glucuronide [periplasm] | several | - | - | -
Glucuronate transport in via proton symport Midazolam Glucuronide, periplasmatic | H+ [periplasm] + Midazolam Glucuronide [periplasm] → H+ [cytosol] + Midazolam Glucuronide [cytosol] | several | - | - | -
beta-glucuronidase reaction product export Midazolam, periplasmatic | Midazolam [cytosol] → Midazolam [periplasm] | several | - | - | -
Midazolam diffusion extracellular to periplasm | Midazolam [extracellular space] ⇌ Midazolam [periplasm] | several | - | - | -
methanol diffusion extracellular to periplasm | methanol [extracellular space] ⇌ methanol [periplasm] | several | - | - | -
Methanol Diffusion, periplasmatic | methanol [periplasm] ⇌ methanol [cytosol] | several | - | - | -
L-methionine diffusion extracellular to periplasm | L-methionine [extracellular space] ⇌ L-methionine [periplasm] | several | - | - | -
L-methionine transport via ABC system, periplasmatic | ATP [cytosol] + H2O [cytosol] + L-methionine [periplasm] → ADP [cytosol] + H+ [cytosol] + L-methionine [cytosol] + phosphate [cytosol] | several | - | - | -
L-methionine reversible transport via proton symport, periplasmatic | H+ [periplasm] + L-methionine [periplasm] ⇌ H+ [cytosol] + L-methionine [cytosol] | several | - | - | -
magnesium diffusion extracellular to periplasm | magnesium [extracellular space] ⇌ magnesium [periplasm] | several | - | - | -
magnesium transport via ABC system, periplasmatic | ATP [cytosol] + H2O [cytosol] + magnesium [periplasm] → ADP [cytosol] + H+ [cytosol] + magnesium [cytosol] + phosphate [cytosol] | several | - | - | -
magnesium transport in/out via permease (no H+), periplasmatic | magnesium [cytosol] ⇌ magnesium [periplasm] | several | - | - | -
Misonidazole Glucuronide diffusion extracellular to periplasm | Misonidazole Glucuronide [extracellular space] ⇌ Misonidazole Glucuronide [periplasm] | several | - | - | -
Glucuronate transport in via proton symport Misonidazole Glucuronide, periplasmatic | H+ [periplasm] + Misonidazole Glucuronide [periplasm] → H+ [cytosol] + Misonidazole Glucuronide [cytosol] | several | - | - | -
beta-glucuronidase reaction product export Misonidazole, periplasmatic | Misonidazole [cytosol] → Misonidazole [periplasm] | several | - | - | -
Misonidazole diffusion extracellular to periplasm | Misonidazole [extracellular space] ⇌ Misonidazole [periplasm] | several | - | - | -
Menaquinone Secretion/ Uptake (Menaquinone 8), periplasmatic | Menaquinone 8 [cytosol] ⇌ Menaquinone 8 [periplasm] | several | - | - | -
Menaquinone 8 diffusion extracellular to periplasm | Menaquinone 8 [extracellular space] ⇌ Menaquinone 8 [periplasm] | several | - | - | -
Mn2+ diffusion extracellular to periplasm | Mn2+ [extracellular space] ⇌ Mn2+ [periplasm] | several | - | - | -
manganese transport in via proton symport, periplasmatic | H+ [periplasm] + Mn2+ [periplasm] → H+ [cytosol] + Mn2+ [cytosol] | several | - | - | -
Morphine 3-Glucuronide diffusion extracellular to periplasm | Morphine 3-Glucuronide [extracellular space] ⇌ Morphine 3-Glucuronide [periplasm] | several | - | - | -
Glucuronate transport in via proton symport Morphine 3-Glucuronide, periplasmatic | H+ [periplasm] + Morphine 3-Glucuronide [periplasm] → H+ [cytosol] + Morphine 3-Glucuronide [cytosol] | several | - | - | -
Morphine 6-Glucuronide diffusion extracellular to periplasm | Morphine 6-Glucuronide [extracellular space] ⇌ Morphine 6-Glucuronide [periplasm] | several | - | - | -
Glucuronate transport in via proton symport Morphine 6-Glucuronide, periplasmatic | H+ [periplasm] + Morphine 6-Glucuronide [periplasm] → H+ [cytosol] + Morphine 6-Glucuronide [cytosol] | several | - | - | -
beta-glucuronidase reaction product export Morphine, periplasmatic | Morphine [cytosol] → Morphine [periplasm] | several | - | - | -
Morphine diffusion extracellular to periplasm | Morphine [extracellular space] ⇌ Morphine [periplasm] | several | - | - | -
Metronidazole Beta-D-Glucuronide diffusion extracellular to periplasm | Metronidazole Beta-D-Glucuronide [extracellular space] ⇌ Metronidazole Beta-D-Glucuronide [periplasm] | several | - | - | -
Glucuronate transport in via proton symport Metronidazole Beta-D-Glucuronide, periplasmatic | H+ [periplasm] + Metronidazole Beta-D-Glucuronide [periplasm] → H+ [cytosol] + Metronidazole Beta-D-Glucuronide [cytosol] | several | - | - | -
beta-glucuronidase reaction product export Metronidazole, periplasmatic | Metronidazole [cytosol] → Metronidazole [periplasm] | several | - | - | -
Metronidazole diffusion extracellular to periplasm | Metronidazole [extracellular space] ⇌ Metronidazole [periplasm] | several | - | - | -
Sodium diffusion extracellular to periplasm | Sodium [extracellular space] ⇌ Sodium [periplasm] | several | - | - | -
Sodium Proton Antiporter (H:Na Is 1:1), periplasmatic | H+ [periplasm] + Sodium [cytosol] ⇌ H+ [cytosol] + Sodium [periplasm] | several | - | - | -
Nicotinamide transport by proton symport reversible, periplasmatic | H+ [cytosol] + Nicotinamide [cytosol] ⇌ H+ [periplasm] + Nicotinamide [periplasm] | several | - | - | -
Nicotinamide diffusion extracellular to periplasm | Nicotinamide [extracellular space] ⇌ Nicotinamide [periplasm] | several | - | - | -
Transport of Ammonium ion, periplasmatic | Ammonium [periplasm] ⇌ Ammonium [cytosol] | several | - | - | -
Ammonium diffusion extracellular to periplasm | Ammonium [extracellular space] ⇌ Ammonium [periplasm] | several | - | - | -
Nitrite diffusion extracellular to periplasm | Nitrite [extracellular space] ⇌ Nitrite [periplasm] | several | - | - | -
Nisoldipine (M5) Glucuronide diffusion extracellular to periplasm | Nisoldipine (M5) Glucuronide [extracellular space] ⇌ Nisoldipine (M5) Glucuronide [periplasm] | several | - | - | -
Glucuronate transport in via proton symport Nisoldipine (M5) Glucuronide, periplasmatic | H+ [periplasm] + Nisoldipine (M5) Glucuronide [periplasm] → H+ [cytosol] + Nisoldipine (M5) Glucuronide [cytosol] | several | - | - | -
beta-glucuronidase reaction product export Nisoldipine (M5), periplasmatic | Nisoldipine (M5) [cytosol] → Nisoldipine (M5) [periplasm] | several | - | - | -
Nisoldipine (M5) diffusion extracellular to periplasm | Nisoldipine (M5) [extracellular space] ⇌ Nisoldipine (M5) [periplasm] | several | - | - | -
Norverapamil Glucuronide diffusion extracellular to periplasm | Norverapamil Glucuronide [extracellular space] ⇌ Norverapamil Glucuronide [periplasm] | several | - | - | -
Glucuronate transport in via proton symport Norverapamil Glucuronide, periplasmatic | H+ [periplasm] + Norverapamil Glucuronide [periplasm] → H+ [cytosol] + Norverapamil Glucuronide [cytosol] | several | - | - | -
Norverapamil diffusion extracellular to periplasm | Norverapamil [extracellular space] ⇌ Norverapamil [periplasm] | several | - | - | -
N-Hydroxylated Phenacetin Glucuronide diffusion extracellular to periplasm | N-Hydroxylated Phenacetin Glucuronide [extracellular space] ⇌ N-Hydroxylated Phenacetin Glucuronide [periplasm] | several | - | - | -
Glucuronate transport in via proton symport N-Hydroxylated Phenacetin Glucuronide, periplasmatic | N-Hydroxylated Phenacetin Glucuronide [periplasm] + H+ [periplasm] → N-Hydroxylated Phenacetin Glucuronide [cytosol] + H+ [cytosol] | several | - | - | -
beta-glucuronidase reaction product export N-Hydroxylated Phenacetin, periplasmatic | N-Hydroxylated Phenacetin [cytosol] → N-Hydroxylated Phenacetin [periplasm] | several | - | - | -
N-Hydroxylated Phenacetin diffusion extracellular to periplasm | N-Hydroxylated Phenacetin [extracellular space] ⇌ N-Hydroxylated Phenacetin [periplasm] | several | - | - | -
O2 diffusion extracellular to periplasm | O2 [extracellular space] ⇌ O2 [periplasm] | several | - | - | -
O2 Transport (Diffusion), periplasmatic | O2 [periplasm] ⇌ O2 [cytosol] | several | - | - | -
octadecanoate (n-C18:0) diffusion extracellular to periplasm | octadecanoate (n-C18:0) [extracellular space] ⇌ octadecanoate (n-C18:0) [periplasm] | several | - | - | -
Octadecanoate transport via proton symport, periplasmatic | H+ [periplasm] + octadecanoate (n-C18:0) [periplasm] → H+ [cytosol] + octadecanoate (n-C18:0) [cytosol] | several | - | - | -
O-Desmethylepigalantamine Glucuronide diffusion extracellular to periplasm | O-Desmethylepigalantamine Glucuronide [extracellular space] ⇌ O-Desmethylepigalantamine Glucuronide [periplasm] | several | - | - | -
Glucuronate transport in via proton symport O-Desmethylepigalantamine Glucuronide, periplasmatic | H+ [periplasm] + O-Desmethylepigalantamine Glucuronide [periplasm] → H+ [cytosol] + O-Desmethylepigalantamine Glucuronide [cytosol] | several | - | - | -
beta-glucuronidase reaction product export O-Desmethylepigalantamine, periplasmatic | O-Desmethylepigalantamine [cytosol] → O-Desmethylepigalantamine [periplasm] | several | - | - | -
O-Desmethylepigalantamine diffusion extracellular to periplasm | O-Desmethylepigalantamine [extracellular space] ⇌ O-Desmethylepigalantamine [periplasm] | several | - | - | -
O-Desmethylgalantamine Glucuronide diffusion extracellular to periplasm | O-Desmethylgalantamine Glucuronide [extracellular space] ⇌ O-Desmethylgalantamine Glucuronide [periplasm] | several | - | - | -
Glucuronate transport in via proton symport O-Desmethylgalantamine Glucuronide, periplasmatic | H+ [periplasm] + O-Desmethylgalantamine Glucuronide [periplasm] → H+ [cytosol] + O-Desmethylgalantamine Glucuronide [cytosol] | several | - | - | -
beta-glucuronidase reaction product export O-Desmethylgalantamine, periplasmatic | O-Desmethylgalantamine [cytosol] → O-Desmethylgalantamine [periplasm] | several | - | - | -
O-Desmethylgalantamine diffusion extracellular to periplasm | O-Desmethylgalantamine [extracellular space] ⇌ O-Desmethylgalantamine [periplasm] | several | - | - | -
Etravarine Monohydroxylated Glucuronide (M7) diffusion extracellular to periplasm | Etravarine Monohydroxylated Glucuronide (M7) [extracellular space] ⇌ Etravarine Monohydroxylated Glucuronide (M7) [periplasm] | several | - | - | -
Glucuronate transport in via proton symport Etravarine Monohydroxylated Glucuronide (M7), periplasmatic | H+ [periplasm] + Etravarine Monohydroxylated Glucuronide (M7) [periplasm] → H+ [cytosol] + Etravarine Monohydroxylated Glucuronide (M7) [cytosol] | several | - | - | -
beta-glucuronidase reaction product export Etravarine Monohydroxylated (M1  M2  M3), periplasmatic | Etravarine Monohydroxylated (M1, M2, M3) [cytosol] → Etravarine Monohydroxylated (M1, M2, M3) [periplasm] | several | - | - | -
Etravarine Monohydroxylated (M1, M2, M3) diffusion extracellular to periplasm | Etravarine Monohydroxylated (M1, M2, M3) [extracellular space] ⇌ Etravarine Monohydroxylated (M1, M2, M3) [periplasm] | several | - | - | -
Phenobarbital O-Glucuronide diffusion extracellular to periplasm | Phenobarbital O-Glucuronide [extracellular space] ⇌ Phenobarbital O-Glucuronide [periplasm] | several | - | - | -
Glucuronate transport in via proton symport Phenobarbital O-Glucuronide, periplasmatic | H+ [periplasm] + Phenobarbital O-Glucuronide [periplasm] → H+ [cytosol] + Phenobarbital O-Glucuronide [cytosol] | several | - | - | -
beta-glucuronidase reaction product export P-Hydroxyphenobarbital, periplasmatic | P-Hydroxyphenobarbital [cytosol] → P-Hydroxyphenobarbital [periplasm] | several | - | - | -
P-Hydroxyphenobarbital diffusion extracellular to periplasm | P-Hydroxyphenobarbital [extracellular space] ⇌ P-Hydroxyphenobarbital [periplasm] | several | - | - | -
Lead diffusion extracellular to periplasm | Lead [extracellular space] ⇌ Lead [periplasm] | several | - | - | -
Lead (Pb+2) ABC transporter, periplasmatic | ATP [cytosol] + H2O [cytosol] + Lead [cytosol] → ADP [cytosol] + H+ [cytosol] + Lead [periplasm] + phosphate [cytosol] | several | - | - | -
p-Cresol diffusion extracellular to periplasm | p-Cresol [extracellular space] ⇌ p-Cresol [periplasm] | several | - | - | -
p-cresol transport via proton symport, periplasmatic | H+ [periplasm] + p-Cresol [periplasm] ⇌ H+ [cytosol] + p-Cresol [cytosol] | several | - | - | -
Protoheme diffusion extracellular to periplasm | Protoheme [extracellular space] ⇌ Protoheme [periplasm] | several | - | - | -
Heme transport via ABC system, periplasmatic | ATP [cytosol] + H2O [cytosol] + Protoheme [periplasm] → ADP [cytosol] + H+ [cytosol] + Protoheme [cytosol] + phosphate [cytosol] | several | - | - | -
L-phenylalanine diffusion extracellular to periplasm | L-phenylalanine [extracellular space] ⇌ L-phenylalanine [periplasm] | several | - | - | -
3-(3-Hydroxyphenyl)Propionate Glucuronide diffusion extracellular to periplasm | 3-(3-Hydroxyphenyl)Propionate Glucuronide [extracellular space] ⇌ 3-(3-Hydroxyphenyl)Propionate Glucuronide [periplasm] | several | - | - | -
Glucuronate transport in via proton symport 3-(3-Hydroxyphenyl)Propionate Glucuronide, periplasmatic | H+ [periplasm] + 3-(3-Hydroxyphenyl)Propionate Glucuronide [periplasm] → H+ [cytosol] + 3-(3-Hydroxyphenyl)Propionate Glucuronide [cytosol] | several | - | - | -
beta-glucuronidase reaction product export 3-(3-hydroxyphenyl)propionate, periplasmatic | p-hydroxyphenylpropionic acid [cytosol] → p-hydroxyphenylpropionic acid [periplasm] | several | - | - | -
p-hydroxyphenylpropionic acid diffusion extracellular to periplasm | p-hydroxyphenylpropionic acid [extracellular space] ⇌ p-hydroxyphenylpropionic acid [periplasm] | several | - | - | -
Phenacetin Glucuronide diffusion extracellular to periplasm | Phenacetin Glucuronide [extracellular space] ⇌ Phenacetin Glucuronide [periplasm] | several | - | - | -
Glucuronate transport in via proton symport Phenacetin Glucuronide, periplasmatic | H+ [periplasm] + Phenacetin Glucuronide [periplasm] → H+ [cytosol] + Phenacetin Glucuronide [cytosol] | several | - | - | -
Pimelate diffusion extracellular to periplasm | Pimelate [extracellular space] ⇌ Pimelate [periplasm] | several | - | - | -
pimelate transport via diffusion, reversible, periplasmatic | Pimelate [periplasm] ⇌ Pimelate [cytosol] | several | - | - | -
phosphate transport via ABC system, periplasmatic | ATP [cytosol] + H2O [cytosol] + phosphate [periplasm] → ADP [cytosol] + H+ [cytosol] + 2 phosphate [cytosol] | several | - | - | -
PIt6b irreversible, periplasmatic | H+ [periplasm] + phosphate [periplasm] → H+ [cytosol] + phosphate [cytosol] | several | - | - | -
PIt7ir, periplasmatic | 3 Sodium [periplasm] + phosphate [periplasm] → 3 Sodium [cytosol] + phosphate [cytosol] | several | - | - | -
hydrogenphosphate diffusion extracellular to periplasm | phosphate [extracellular space] ⇌ phosphate [periplasm] | several | - | - | -
Propionate transport via proton symport reversible, periplasmatic | H+ [cytosol] + Propionate [cytosol] ⇌ H+ [periplasm] + Propionate [periplasm] | several | - | - | -
propionate diffusion extracellular to periplasm | Propionate [extracellular space] ⇌ Propionate [periplasm] | several | - | - | -
Diphosphate export via proton symport, periplasmatic | H+ [cytosol] + Diphosphate [cytosol] → H+ [periplasm] + Diphosphate [periplasm] | several | - | - | -
Diphosphate diffusion extracellular to periplasm | Diphosphate [extracellular space] ⇌ Diphosphate [periplasm] | several | - | - | -
Probenecid Acyl Beta-D-Glucuronide diffusion extracellular to periplasm | Probenecid Acyl Beta-D-Glucuronide [extracellular space] ⇌ Probenecid Acyl Beta-D-Glucuronide [periplasm] | several | - | - | -
Glucuronate transport in via proton symport Probenecid Acyl Beta-D-Glucuronide, periplasmatic | H+ [periplasm] + Probenecid Acyl Beta-D-Glucuronide [periplasm] → H+ [cytosol] + Probenecid Acyl Beta-D-Glucuronide [cytosol] | several | - | - | -
beta-glucuronidase reaction product export Probenecid, periplasmatic | Probenecid [cytosol] → Probenecid [periplasm] | several | - | - | -
Probenecid diffusion extracellular to periplasm | Probenecid [extracellular space] ⇌ Probenecid [periplasm] | several | - | - | -
Prontosil Glucuronide diffusion extracellular to periplasm | Prontosil Glucuronide [extracellular space] ⇌ Prontosil Glucuronide [periplasm] | several | - | - | -
Glucuronate transport in via proton symport Prontosil Glucuronide, periplasmatic | H+ [periplasm] + Prontosil Glucuronide [periplasm] → H+ [cytosol] + Prontosil Glucuronide [cytosol] | several | - | - | -
beta-glucuronidase reaction product export Prontosil, periplasmatic | Prontosil [cytosol] → Prontosil [periplasm] | several | - | - | -
Prontosil diffusion extracellular to periplasm | Prontosil [extracellular space] ⇌ Prontosil [periplasm] | several | - | - | -
Propranolol Glucuronide diffusion extracellular to periplasm | Propranolol Glucuronide [extracellular space] ⇌ Propranolol Glucuronide [periplasm] | several | - | - | -
Glucuronate transport in via proton symport Propranolol Glucuronide, periplasmatic | H+ [periplasm] + Propranolol Glucuronide [periplasm] → H+ [cytosol] + Propranolol Glucuronide [cytosol] | several | - | - | -
beta-glucuronidase reaction product export Propranolol, periplasmatic | Propranolol [cytosol] → Propranolol [periplasm] | several | - | - | -
Propranolol diffusion extracellular to periplasm | Propranolol [extracellular space] ⇌ Propranolol [periplasm] | several | - | - | -
L-proline diffusion extracellular to periplasm | L-proline [extracellular space] ⇌ L-proline [periplasm] | several | - | - | -
proline transporter, periplasmatic | Sodium [periplasm] + L-proline [periplasm] ⇌ Sodium [cytosol] + L-proline [cytosol] | several | - | - | -
Paroxetine Mii Glucuronide diffusion extracellular to periplasm | Paroxetine Mii Glucuronide [extracellular space] ⇌ Paroxetine Mii Glucuronide [periplasm] | several | - | - | -
Glucuronate transport in via proton symport Paroxetine Mii Glucuronide, periplasmatic | H+ [periplasm] + Paroxetine Mii Glucuronide [periplasm] → H+ [cytosol] + Paroxetine Mii Glucuronide [cytosol] | several | - | - | -
beta-glucuronidase reaction product export Paroxetine Mii, periplasmatic | Paroxetine Mii [cytosol] → Paroxetine Mii [periplasm] | several | - | - | -
Paroxetine Mii diffusion extracellular to periplasm | Paroxetine Mii [extracellular space] ⇌ Paroxetine Mii [periplasm] | several | - | - | -
Paroxetine Mi Glucuronide diffusion extracellular to periplasm | Paroxetine Mi Glucuronide [extracellular space] ⇌ Paroxetine Mi Glucuronide [periplasm] | several | - | - | -
Glucuronate transport in via proton symport Paroxetine Mi Glucuronide, periplasmatic | H+ [periplasm] + Paroxetine Mi Glucuronide [periplasm] → H+ [cytosol] + Paroxetine Mi Glucuronide [cytosol] | several | - | - | -
beta-glucuronidase reaction product export Paroxetine Mi, periplasmatic | Paroxetine Mi [cytosol] → Paroxetine Mi [periplasm] | several | - | - | -
Paroxetine Mi diffusion extracellular to periplasm | Paroxetine Mi [extracellular space] ⇌ Paroxetine Mi [periplasm] | several | - | - | -
Putrescine diffusion extracellular to periplasm | Putrescine [extracellular space] ⇌ Putrescine [periplasm] | several | - | - | -
Putrescine-ABC transport, periplasmatic | ATP [cytosol] + H2O [cytosol] + Putrescine [periplasm] → ADP [cytosol] + H+ [cytosol] + phosphate [cytosol] + Putrescine [cytosol] | several | 3.6.3.31 | - | -
pitavastatin-glucuronide diffusion extracellular to periplasm | pitavastatin-glucuronide [extracellular space] ⇌ pitavastatin-glucuronide [periplasm] | several | - | - | -
Glucuronate transport in via proton symport pitavastatin-glucuronide, periplasmatic | H+ [periplasm] + pitavastatin-glucuronide [periplasm] → H+ [cytosol] + pitavastatin-glucuronide [cytosol] | several | - | - | -
beta-glucuronidase reaction product export pitavastatin, periplasmatic | pitavastatin [cytosol] → pitavastatin [periplasm] | several | - | - | -
pitavastatin diffusion extracellular to periplasm | pitavastatin [extracellular space] ⇌ pitavastatin [periplasm] | several | - | - | -
pravastatin glucuronide diffusion extracellular to periplasm | pravastatin glucuronide [extracellular space] ⇌ pravastatin glucuronide [periplasm] | several | - | - | -
Glucuronate transport in via proton symport pravastatin glucuronide, periplasmatic | H+ [periplasm] + pravastatin glucuronide [periplasm] → H+ [cytosol] + pravastatin glucuronide [cytosol] | several | - | - | -
beta-glucuronidase reaction product export pravastatin, periplasmatic | pravastatin [cytosol] → pravastatin [periplasm] | several | - | - | -
pravastatin diffusion extracellular to periplasm | pravastatin [extracellular space] ⇌ pravastatin [periplasm] | several | - | - | -
Pyridoxamine diffusion extracellular to periplasm | Pyridoxamine [extracellular space] ⇌ Pyridoxamine [periplasm] | several | - | - | -
Pyridoxamine transport via ECF transporter, periplasmatic | ATP [cytosol] + H2O [cytosol] + Pyridoxamine [periplasm] → ADP [cytosol] + H+ [cytosol] + phosphate [cytosol] + Pyridoxamine [cytosol] | several | - | - | -
Pyridoxine diffusion extracellular to periplasm | Pyridoxine [extracellular space] ⇌ Pyridoxine [periplasm] | several | - | - | -
Pyridoxine transport via ECF transporter, periplasmatic | ATP [cytosol] + H2O [cytosol] + Pyridoxine [periplasm] → ADP [cytosol] + H+ [cytosol] + phosphate [cytosol] + Pyridoxine [cytosol] | several | - | - | -
Pyridoxal diffusion extracellular to periplasm | Pyridoxal [extracellular space] ⇌ Pyridoxal [periplasm] | several | - | - | -
Pyridoxal transport via ECF transporter, periplasmatic | ATP [cytosol] + H2O [cytosol] + Pyridoxal [periplasm] → ADP [cytosol] + H+ [cytosol] + phosphate [cytosol] + Pyridoxal [cytosol] | several | - | - | -
Ubiquinone-8 uptake via ABC transporter, periplasmatic | ATP [cytosol] + H2O [cytosol] + Ubiquinone-8 [periplasm] → ADP [cytosol] + H+ [cytosol] + phosphate [cytosol] + Ubiquinone-8 [cytosol] | several | - | - | -
Ubiquinone-8 diffusion extracellular to periplasm | Ubiquinone-8 [extracellular space] ⇌ Ubiquinone-8 [periplasm] | several | - | - | -
Lactam N-Glucuronide Of R406 diffusion extracellular to periplasm | Lactam N-Glucuronide Of R406 [extracellular space] ⇌ Lactam N-Glucuronide Of R406 [periplasm] | several | - | - | -
Glucuronate transport in via proton symport Lactam N-Glucuronide Of R406, periplasmatic | H+ [periplasm] + Lactam N-Glucuronide Of R406 [periplasm] → H+ [cytosol] + Lactam N-Glucuronide Of R406 [cytosol] | several | - | - | -
beta-glucuronidase reaction product export R406, periplasmatic | R406 [cytosol] → R406 [periplasm] | several | - | - | -
R406 diffusion extracellular to periplasm | R406 [extracellular space] ⇌ R406 [periplasm] | several | - | - | -
Glucuronide R529 diffusion extracellular to periplasm | Glucuronide R529 [extracellular space] ⇌ Glucuronide R529 [periplasm] | several | - | - | -
Glucuronate transport in via proton symport Glucuronide R529, periplasmatic | H+ [periplasm] + Glucuronide R529 [periplasm] → H+ [cytosol] + Glucuronide R529 [cytosol] | several | - | - | -
beta-glucuronidase reaction product export R529, periplasmatic | R529 [cytosol] → R529 [periplasm] | several | - | - | -
R529 diffusion extracellular to periplasm | R529 [extracellular space] ⇌ R529 [periplasm] | several | - | - | -
R788 (Fostamatinib) diffusion extracellular to periplasm | R788 (Fostamatinib) [extracellular space] ⇌ R788 (Fostamatinib) [periplasm] | several | - | - | -
Raffinose diffusion extracellular to periplasm | Raffinose [extracellular space] ⇌ Raffinose [periplasm] | several | - | - | -
raffinose transport via ABC system (import), periplasmatic | ATP [cytosol] + H2O [cytosol] + Raffinose [periplasm] → ADP [cytosol] + H+ [cytosol] + phosphate [cytosol] + Raffinose [cytosol] | several | - | - | -
beta-glucuronidase reaction product export regorafenib, periplasmatic | Regorafenib [cytosol] → Regorafenib [periplasm] | several | - | - | -
Regorafenib diffusion extracellular to periplasm | Regorafenib [extracellular space] ⇌ Regorafenib [periplasm] | several | - | - | -
Repaglinide Acyl-Beta-D-Glucuronide diffusion extracellular to periplasm | Repaglinide Acyl-Beta-D-Glucuronide [extracellular space] ⇌ Repaglinide Acyl-Beta-D-Glucuronide [periplasm] | several | - | - | -
Glucuronate transport in via proton symport Repaglinide Acyl-Beta-D-Glucuronide, periplasmatic | H+ [periplasm] + Repaglinide Acyl-Beta-D-Glucuronide [periplasm] → H+ [cytosol] + Repaglinide Acyl-Beta-D-Glucuronide [cytosol] | several | - | - | -
beta-glucuronidase reaction product export Repaglinide, periplasmatic | Repaglinide [cytosol] → Repaglinide [periplasm] | several | - | - | -
Repaglinide diffusion extracellular to periplasm | Repaglinide [extracellular space] ⇌ Repaglinide [periplasm] | several | - | - | -
Riboflavin diffusion extracellular to periplasm | Riboflavin [extracellular space] ⇌ Riboflavin [periplasm] | several | - | - | -
riboflavin transport in via proton symport reversible, periplasmatic | H+ [periplasm] + Riboflavin [periplasm] ⇌ H+ [cytosol] + Riboflavin [cytosol] | several | - | - | -
L-Rhamnose diffusion extracellular to periplasm | L-Rhamnose [extracellular space] ⇌ L-Rhamnose [periplasm] | several | - | - | -
L-rhamnose transport via proton symport, periplasmatic | H+ [periplasm] + L-Rhamnose [periplasm] ⇌ H+ [cytosol] + L-Rhamnose [cytosol] | several | - | - | -
SKF 104557 Carbamyl Glucuronide diffusion extracellular to periplasm | SKF 104557 Carbamyl Glucuronide [extracellular space] ⇌ SKF 104557 Carbamyl Glucuronide [periplasm] | several | - | - | -
Glucuronate transport in via proton symport SKF 104557 Carbamyl Glucuronide, periplasmatic | H+ [periplasm] + SKF 104557 Carbamyl Glucuronide [periplasm] → H+ [cytosol] + SKF 104557 Carbamyl Glucuronide [cytosol] | several | - | - | -
beta-glucuronidase reaction product export SKF 104557  (N-Despropyl Ropinirole), periplasmatic | SKF 104557 (N-Despropyl Ropinirole) [cytosol] → SKF 104557 (N-Despropyl Ropinirole) [periplasm] | several | - | - | -
SKF 104557  (N-Despropyl Ropinirole) diffusion extracellular to periplasm | SKF 104557 (N-Despropyl Ropinirole) [extracellular space] ⇌ SKF 104557 (N-Despropyl Ropinirole) [periplasm] | several | - | - | -
SKF 96990 Glucuronide diffusion extracellular to periplasm | SKF 96990 Glucuronide [extracellular space] ⇌ SKF 96990 Glucuronide [periplasm] | several | - | - | -
Glucuronate transport in via proton symport SKF 96990 Glucuronide, periplasmatic | H+ [periplasm] + SKF 96990 Glucuronide [periplasm] → H+ [cytosol] + SKF 96990 Glucuronide [cytosol] | several | - | - | -
beta-glucuronidase reaction product export SKF 96990, periplasmatic | SKF 96990 [cytosol] → SKF 96990 [periplasm] | several | - | - | -
SKF 96990 diffusion extracellular to periplasm | SKF 96990 [extracellular space] ⇌ SKF 96990 [periplasm] | several | - | - | -
SKF 89124 Glucuronide diffusion extracellular to periplasm | SKF 89124 Glucuronide [extracellular space] ⇌ SKF 89124 Glucuronide [periplasm] | several | - | - | -
Glucuronate transport in via proton symport SKF 89124 Glucuronide, periplasmatic | H+ [periplasm] + SKF 89124 Glucuronide [periplasm] → H+ [cytosol] + SKF 89124 Glucuronide [cytosol] | several | - | - | -
beta-glucuronidase reaction product export Hydroxy Ropinirole, periplasmatic | Hydroxy Ropinirole [cytosol] → Hydroxy Ropinirole [periplasm] | several | - | - | -
Hydroxy Ropinirole diffusion extracellular to periplasm | Hydroxy Ropinirole [extracellular space] ⇌ Hydroxy Ropinirole [periplasm] | several | - | - | -
rosuvastatin-glucuronide diffusion extracellular to periplasm | rosuvastatin-glucuronide [extracellular space] ⇌ rosuvastatin-glucuronide [periplasm] | several | - | - | -
Glucuronate transport in via proton symport rosuvastatin-glucuronide, periplasmatic | H+ [periplasm] + rosuvastatin-glucuronide [periplasm] → H+ [cytosol] + rosuvastatin-glucuronide [cytosol] | several | - | - | -
beta-glucuronidase reaction product export rosuvastatin, periplasmatic | rosuvastatin [cytosol] → rosuvastatin [periplasm] | several | - | - | -
rosuvastatin diffusion extracellular to periplasm | rosuvastatin [extracellular space] ⇌ rosuvastatin [periplasm] | several | - | - | -
R-6-Hydroxywarfarin Glucuronate diffusion extracellular to periplasm | R-6-Hydroxywarfarin Glucuronate [extracellular space] ⇌ R-6-Hydroxywarfarin Glucuronate [periplasm] | several | - | - | -
Glucuronate transport in via proton symport R-6-Hydroxywarfarin Glucuronate, periplasmatic | R-6-Hydroxywarfarin Glucuronate [periplasm] + H+ [periplasm] → R-6-Hydroxywarfarin Glucuronate [cytosol] + H+ [cytosol] | several | - | - | -

Subsystem: Transport, periplasmatic